Thiamine metabolism - Gardnerella vaginalis 409-05
KEGG pathway gva00730
Organism: Gardnerella vaginalis 409-05 (Prokaryotes > Bacteria > Actinomycetota > Gardnerella)
Projected from a reference pathway through KEGG orthologs, so not all of it need apply to this organism.
Only part of this genome's gene assignments is listed here.
Class: Metabolism > Metabolism of cofactors and vitamins

Thiamine biosynthesis, prokaryotes, AIR (+ DXP/glycine) => TMP/TPP (module M00895, partly present):
Step 1: Sulfur-carrier protein => Adenylyl-[sulfur-carrier protein]. Sulfur-carrier protein + ATP <=> Adenylyl-[sulfur-carrier protein] + Diphosphate (R07459, EC 2.7.7.73). Catalysed by sulfur carrier protein ThiS adenylyltransferase: thiF (HMPREF0424_0777).
Step 2: Adenylyl-[sulfur-carrier protein] => Thiocarboxy-[sulfur-carrier protein]. Reaction R07461.
Step 3: New starting compound: Glycine => Iminoglycine. Glycine + Oxygen <=> Iminoglycine + Hydrogen peroxide (R07463, EC 1.4.3.19). Catalysed by glycine oxidase: thiO (HMPREF0424_1286).
Step 4: 1-Deoxy-D-xylulose 5-phosphate + Iminoglycine + Thiocarboxy-[sulfur-carrier protein] => 2-[(2R,5Z)-2-Carboxy-4-methylthiazol-5(2H)-ylidene]ethyl phosphate. 1-Deoxy-D-xylulose 5-phosphate + Iminoglycine + Thiocarboxy-[sulfur-carrier protein] <=> 2-[(2R,5Z)-2-Carboxy-4-methylthiazol-5(2H)-ylidene]ethyl phosphate + Sulfur-carrier protein + 2 H2O (R10247, EC 2.8.1.10). Catalysed by thiazole synthase: thiG (HMPREF0424_0778), thiG (HMPREF0424_1284).
Step 5: 2-[(2R,5Z)-2-Carboxy-4-methylthiazol-5(2H)-ylidene]ethyl phosphate => 2-(2-Carboxy-4-methylthiazol-5-yl)ethyl phosphate. Reaction R09977.
Step 6: New starting compound: Aminoimidazole ribotide => 4-Amino-2-methyl-5-(phosphooxymethyl)pyrimidine. Aminoimidazole ribotide + S-Adenosyl-L-methionine <=> 4-Amino-2-methyl-5-(phosphooxymethyl)pyrimidine + 5'-Deoxyadenosine + L-Methionine + Formate + CO (R03472, EC 4.1.99.17). Catalysed by phosphomethylpyrimidine synthase: thiC (HMPREF0424_0892).
Step 7: 4-Amino-2-methyl-5-(phosphooxymethyl)pyrimidine => 4-Amino-5-hydroxymethyl-2-methylpyrimidine diphosphate. ATP + 4-Amino-2-methyl-5-(phosphooxymethyl)pyrimidine <=> ADP + 4-Amino-5-hydroxymethyl-2-methylpyrimidine diphosphate (R04509, EC 2.7.4.7). Catalysed by hydroxymethylpyrimidine/phosphomethylpyrimidine kinase: thiD (HMPREF0424_1159).
Step 8: 4-Amino-5-hydroxymethyl-2-methylpyrimidine diphosphate + 2-(2-Carboxy-4-methylthiazol-5-yl)ethyl phosphate => Thiamin monophosphate. Reaction R10712.
Step 9: Thiamin monophosphate => Thiamin diphosphate. Reaction R00617.

Thiamine salvage pathway, HMP/HET => TMP (module M00899, partly present):
Step 1: 5-(2-Hydroxyethyl)-4-methylthiazole => 4-Methyl-5-(2-phosphooxyethyl)thiazole. ATP + 5-(2-Hydroxyethyl)-4-methylthiazole <=> ADP + 4-Methyl-5-(2-phosphooxyethyl)thiazole (R04448, EC 2.7.1.50). Catalysed by hydroxyethylthiazole kinase: thiE (HMPREF0424_1158).
Step 2: New starting compound: 4-Amino-5-hydroxymethyl-2-methylpyrimidine => 4-Amino-2-methyl-5-(phosphooxymethyl)pyrimidine. ATP + 4-Amino-5-hydroxymethyl-2-methylpyrimidine <=> ADP + 4-Amino-2-methyl-5-(phosphooxymethyl)pyrimidine (R03471, EC 2.7.1.49). Catalysed by hydroxymethylpyrimidine/phosphomethylpyrimidine kinase: thiD.
Step 3: 4-Amino-2-methyl-5-(phosphooxymethyl)pyrimidine => 4-Amino-5-hydroxymethyl-2-methylpyrimidine diphosphate. Reaction R04509 (thiD), as in step 7 of module M00895.
Step 4: 4-Amino-5-hydroxymethyl-2-methylpyrimidine diphosphate + 4-Methyl-5-(2-phosphooxyethyl)thiazole => Thiamin monophosphate. Reaction R03223.

Further reactions:
  Thiamine => Thiamin diphosphate. ATP + Thiamine <=> AMP + Thiamin diphosphate (R00619, EC 2.7.6.2). Catalysed by thiamine pyrophosphokinase: HMPREF0424_0473.
  Thiamin diphosphate => Thiamin triphosphate. Thiamin diphosphate + ADP <=> Thiamin triphosphate + AMP (R11319, EC 2.7.4.3). Catalysed by adenylate kinase: HMPREF0424_0272.
